Cardiolipin Biosynthesis CL(18:2(9Z,12Z)/18:2(9Z,12Z)/22:5(4Z,7Z,10Z,13Z,16Z)/20:2(11Z,14Z)) (SMP0217757)

Organism: Homo sapiens
Category: Metabolite Pathway / Metabolic

Description
Cardiolipin (CL) is an important component of the inner mitochondrial membrane where it constitutes about 20% of the total lipid composition. It is essential for the optimal function of numerous enzymes that are involved in mitochondrial energy metabolism (Wikipedia). Cardiolipin biosynthesis occurs mainly in the mitochondria, but there also exists an alternative synthesis route for CDP-diacylglycerol that takes place in the endoplasmic reticulum. This second route may supplement this pathway. All membrane-localized enzymes are coloured dark green in the image. First, dihydroxyacetone phosphate (or glycerone phosphate) from glycolysis is used by the cytosolic enzyme glycerol-3-phosphate dehydrogenase [NAD(+)] to synthesize sn-glycerol 3-phosphate. Second, the mitochondrial outer membrane enzyme glycerol-3-phosphate acyltransferase esterifies an acyl-group to the sn-1 position of sn-glycerol 3-phosphate to form 1-acyl-sn-glycerol 3-phosphate (lysophosphatidic acid or LPA). Third, the enzyme 1-acyl-sn-glycerol-3-phosphate acyltransferase converts LPA into phosphatidic acid (PA or 1,2-diacyl-sn-glycerol 3-phosphate) by esterifying an acyl-group to the sn-2 position of the glycerol backbone. PA is then transferred to the inner mitochondrial membrane to continue cardiolipin synthesis. Fourth, magnesium-dependent phosphatidate cytidylyltransferase catalyzes the conversion of PA into CDP-diacylglycerol. Fifth, CDP-diacylglycerol--glycerol-3-phosphate 3-phosphatidyltransferase synthesizes phosphatidylglycerophosphate (PGP). Sixth, phosphatidylglycerophosphatase and protein-tyrosine phosphatase dephosphorylates PGP to form phosphatidylglycerol (PG). Last, cardiolipin synthase catalyzes the synthesis of cardiolipin by transferring a phosphatidyl group from a second CDP-diacylglycerol to PG. It requires a divalent metal cation cofactor.

References
PMID 16678169, PMID 21173190, PMID 22409430, PMID 18238778, PMID 16460752, PMID 24549054, PMID 7772607, PMID 14702039, PMID 17974005